Transport in Chlamydomonas reinhardtii
Subsystem of PlantSEED_Cre_mdl_imported_SEED_model (Fxe/biomodels), a genome-scale metabolic model of Chlamydomonas reinhardtii. It holds 248 reactions and 30 genes.
The model file names no subsystems; reactions are grouped by the subsystem or pathway that their identifiers have in BiGG, VMH, KEGG or MetaCyc, so a group may be only a fragment of its pathway.

1. Potassium uptake, EC 1.A.1.-.-
   K+ [extracellular_0] ⇌ K+ [cytosol_0]
   Genes: unknown gene

2. Glycine transporter
   Glycine [stroma_0] ⇌ Glycine [cytosol_0]
   Genes: unknown gene

3. Glycine transporter
   Glycine [mitochondria_0] ⇌ Glycine [cytosol_0]
   Genes: unknown gene

4. Glycine transporter
   Glycine [peroxisome_0] ⇌ Glycine [cytosol_0]
   Genes: unknown gene

5. Asparagine uptake
   L-Asparagine [stroma_0] ⇌ L-Asparagine [cytosol_0]
   Genes: unknown gene

6. Asparagine uptake
   L-Asparagine [mitochondria_0] ⇌ L-Asparagine [cytosol_0]
   Genes: unknown gene

7. Asparagine uptake
   L-Asparagine [peroxisome_0] ⇌ L-Asparagine [cytosol_0]
   Genes: unknown gene

8. tryptophan uptake
   L-Tryptophan [stroma_0] ⇌ L-Tryptophan [cytosol_0]
   Genes: unknown gene

9. tryptophan uptake
   L-Tryptophan [mitochondria_0] ⇌ L-Tryptophan [cytosol_0]
   Genes: unknown gene

10. tryptophan uptake
   L-Tryptophan [peroxisome_0] ⇌ L-Tryptophan [cytosol_0]
   Genes: unknown gene

11. Riboflavin permease
   Riboflavin [stroma_0] ⇌ Riboflavin [cytosol_0]
   Genes: unknown gene

12. Riboflavin permease
   Riboflavin [mitochondria_0] ⇌ Riboflavin [cytosol_0]
   Genes: unknown gene

13. sulfate permease
   Sulfate [extracellular_0] ⇌ Sulfate [cytosol_0]
   Genes: unknown gene

14. sulfate permease
   Sulfate [stroma_0] ⇌ Sulfate [cytosol_0]
   Genes: unknown gene

15. sulfate permease
   Sulfate [vacuole_0] ⇌ Sulfate [cytosol_0]
   Genes: unknown gene

16. Branched chain amino acid:H+ symporter (Valine)
   L-Valine [stroma_0] ⇌ L-Valine [cytosol_0]
   Genes: unknown gene

17. Branched chain amino acid:H+ symporter (Valine)
   L-Valine [mitochondria_0] ⇌ L-Valine [cytosol_0]
   Genes: unknown gene

18. Branched chain amino acid:H+ symporter (Valine)
   L-Valine [peroxisome_0] ⇌ L-Valine [cytosol_0]
   Genes: unknown gene

19. H2Ot5
   H2O [extracellular_0] ⇌ H2O [cytosol_0]
   Genes: unknown gene

20. H2Ot5
   H2O [stroma_0] ⇌ H2O [cytosol_0]
   Genes: unknown gene

21. H2Ot5
   H2O [mitochondria_0] ⇌ H2O [cytosol_0]
   Genes: unknown gene

22. H2Ot5
   H2O [vacuole_0] ⇌ H2O [cytosol_0]
   Genes: unknown gene

23. H2Ot5
   H2O [peroxisome_0] ⇌ H2O [cytosol_0]
   Genes: unknown gene

24. CO2 transporter via diffusion
   CO2 [extracellular_0] ⇌ CO2 [cytosol_0]
   Genes: unknown gene

25. CO2 transporter via diffusion d0
   CO2 [stroma_0] ⇌ CO2 [cytosol_0]
   Genes: unknown gene

26. CO2 transporter via diffusion m0
   CO2 [mitochondria_0] ⇌ CO2 [cytosol_0]
   Genes: unknown gene

27. O2 transport via diffusion
   O2 [extracellular_0] ⇌ O2 [cytosol_0]
   Genes: unknown gene

28. O2 transport via diffusion
   O2 [stroma_0] ⇌ O2 [cytosol_0]
   Genes: unknown gene

29. O2 transport via diffusion
   O2 [mitochondria_0] ⇌ O2 [cytosol_0]
   Genes: unknown gene

30. O2 transport via diffusion
   O2 [peroxisome_0] ⇌ O2 [cytosol_0]
   Genes: unknown gene

31. Urea transport via facilitate diffusion
   Urea [extracellular_0] ⇌ Urea [cytosol_0]
   Genes: unknown gene

32. Urea transport via facilitate diffusion
   Urea [stroma_0] ⇌ Urea [cytosol_0]
   Genes: unknown gene

33. Urea transport via facilitate diffusion
   Urea [mitochondria_0] ⇌ Urea [cytosol_0]
   Genes: unknown gene

34. L-arginine transport via diffusion (extracellular to periplasm)
   L-Arginine [stroma_0] ⇌ L-Arginine [cytosol_0]
   Genes: unknown gene

35. L-arginine transport via diffusion (extracellular to periplasm)
   L-Arginine [mitochondria_0] ⇌ L-Arginine [cytosol_0]
   Genes: unknown gene

36. L-arginine transport via diffusion (extracellular to periplasm)
   L-Arginine [peroxisome_0] ⇌ L-Arginine [cytosol_0]
   Genes: unknown gene

37. Chlorideproton antiport
   H+ [extracellular_0] + 2 Cl- [cytosol_0] ⇌ 2 Cl- [extracellular_0] + H+ [cytosol_0]
   Genes: unknown gene

38. CMP transport via diffusion (extracellular to periplasm)
   CMP [stroma_0] ⇌ CMP [cytosol_0]
   Genes: unknown gene

39. CMP transport via diffusion (extracellular to periplasm)
   CMP [mitochondria_0] ⇌ CMP [cytosol_0]
   Genes: unknown gene

40. CMP transport via diffusion (extracellular to periplasm)
   CMP [vacuole_0] ⇌ CMP [cytosol_0]
   Genes: unknown gene

41. L-cysteine transport via diffusion (extracellular to periplasm)
   L-Cysteine [stroma_0] ⇌ L-Cysteine [cytosol_0]
   Genes: unknown gene

42. L-cysteine transport via diffusion (extracellular to periplasm)
   L-Cysteine [mitochondria_0] ⇌ L-Cysteine [cytosol_0]
   Genes: unknown gene

43. formate transport via diffusion (extracellular to periplasm)
   Formate [stroma_0] ⇌ Formate [cytosol_0]
   Genes: unknown gene

44. formate transport via diffusion (extracellular to periplasm)
   Formate [mitochondria_0] ⇌ Formate [cytosol_0]
   Genes: unknown gene

45. formate transport via diffusion (extracellular to periplasm)
   Formate [vacuole_0] ⇌ Formate [cytosol_0]
   Genes: unknown gene

46. formate transport via diffusion (extracellular to periplasm)
   Formate [peroxisome_0] ⇌ Formate [cytosol_0]
   Genes: unknown gene

47. L-glutamate transport via diffusion (extracellular to periplasm)
   L-Glutamate [stroma_0] ⇌ L-Glutamate [cytosol_0]
   Genes: unknown gene

48. L-glutamate transport via diffusion (extracellular to periplasm)
   L-Glutamate [mitochondria_0] ⇌ L-Glutamate [cytosol_0]
   Genes: unknown gene

49. L-glutamate transport via diffusion (extracellular to periplasm)
   L-Glutamate [peroxisome_0] ⇌ L-Glutamate [cytosol_0]
   Genes: unknown gene

50. GTP transport via diffusion (extracellular to periplasm)
   GTP [stroma_0] ⇌ GTP [cytosol_0]
   Genes: unknown gene

51. GTP transport via diffusion (extracellular to periplasm)
   GTP [mitochondria_0] ⇌ GTP [cytosol_0]
   Genes: unknown gene

52. GTP transport via diffusion (extracellular to periplasm)
   GTP [vacuole_0] ⇌ GTP [cytosol_0]
   Genes: unknown gene

53. h2s transport (periplasm)
   H2S [stroma_0] ⇌ H2S [cytosol_0]
   Genes: unknown gene

54. h2s transport (periplasm)
   H2S [mitochondria_0] ⇌ H2S [cytosol_0]
   Genes: unknown gene

55. Hexadecanoate transport via facilitated irreversible diffusion (extracellular to periplasm)
   Palmitate [stroma_0] ⇌ Palmitate [cytosol_0]
   Genes: unknown gene

56. L-histidine transport via diffusion (extracellular to periplasm)
   L-Histidine [stroma_0] ⇌ L-Histidine [cytosol_0]
   Genes: unknown gene

57. L-histidine transport via diffusion (extracellular to periplasm)
   L-Histidine [mitochondria_0] ⇌ L-Histidine [cytosol_0]
   Genes: unknown gene

58. L-histidine transport via diffusion (extracellular to periplasm)
   L-Histidine [peroxisome_0] ⇌ L-Histidine [cytosol_0]
   Genes: unknown gene

59. proton transport via diffusion (extracellular to periplasm)
   H+ [extracellular_0] ⇌ H+ [cytosol_0]
   Genes: unknown gene

60. proton transport via diffusion (extracellular to periplasm)
   H+ [stroma_0] ⇌ H+ [cytosol_0]
   Genes: unknown gene

61. proton transport via diffusion (extracellular to periplasm)
   H+ [mitochondria_0] ⇌ H+ [cytosol_0]
   Genes: unknown gene

62. proton transport via diffusion (extracellular to periplasm)
   H+ [vacuole_0] ⇌ H+ [cytosol_0]
   Genes: unknown gene

63. L-isoleucine transport via diffusion (extracellular to periplasm)
   L-Isoleucine [stroma_0] ⇌ L-Isoleucine [cytosol_0]
   Genes: unknown gene

64. L-isoleucine transport via diffusion (extracellular to periplasm)
   L-Isoleucine [mitochondria_0] ⇌ L-Isoleucine [cytosol_0]
   Genes: unknown gene

65. L-isoleucine transport via diffusion (extracellular to periplasm)
   L-Isoleucine [peroxisome_0] ⇌ L-Isoleucine [cytosol_0]
   Genes: unknown gene

66. IMP transport via diffusion (extracellular to periplasm)
   IMP [stroma_0] ⇌ IMP [cytosol_0]
   Genes: unknown gene

67. L-leucine transport via diffusion (extracellular to periplasm)
   L-Leucine [stroma_0] ⇌ L-Leucine [cytosol_0]
   Genes: unknown gene

68. L-leucine transport via diffusion (extracellular to periplasm)
   L-Leucine [mitochondria_0] ⇌ L-Leucine [cytosol_0]
   Genes: unknown gene

69. L-leucine transport via diffusion (extracellular to periplasm)
   L-Leucine [peroxisome_0] ⇌ L-Leucine [cytosol_0]
   Genes: unknown gene

70. L-lysine transport via diffusion (extracellular to periplasm)
   L-Lysine [stroma_0] ⇌ L-Lysine [cytosol_0]
   Genes: unknown gene

71. L-lysine transport via diffusion (extracellular to periplasm)
   L-Lysine [mitochondria_0] ⇌ L-Lysine [cytosol_0]
   Genes: unknown gene

72. L-lysine transport via diffusion (extracellular to periplasm)
   L-Lysine [peroxisome_0] ⇌ L-Lysine [cytosol_0]
   Genes: unknown gene

73. L-methionine transport via diffusion (extracellular to periplasm)
   L-Methionine [stroma_0] ⇌ L-Methionine [cytosol_0]
   Genes: unknown gene

74. L-methionine transport via diffusion (extracellular to periplasm)
   L-Methionine [mitochondria_0] ⇌ L-Methionine [cytosol_0]
   Genes: unknown gene

75. L-methionine transport via diffusion (extracellular to periplasm)
   L-Methionine [peroxisome_0] ⇌ L-Methionine [cytosol_0]
   Genes: unknown gene

76. nitrite transport via diffusion (extracellular to periplasm)
   Nitrite [extracellular_0] ⇌ Nitrite [cytosol_0]
   Genes: unknown gene

77. nitrite transport via diffusion (extracellular to periplasm)
   Nitrite [stroma_0] ⇌ Nitrite [cytosol_0]
   Genes: unknown gene

78. nitrite transport via diffusion (extracellular to periplasm)
   Nitrite [mitochondria_0] ⇌ Nitrite [cytosol_0]
   Genes: unknown gene

79. nitrate transport via diffusion (extracellular to periplasm)
   Nitrate [extracellular_0] ⇌ Nitrate [cytosol_0]
   Genes: unknown gene

80. nitrate transport via diffusion (extracellular to periplasm)
   Nitrate [stroma_0] ⇌ Nitrate [cytosol_0]
   Genes: unknown gene

81. nitrate transport via diffusion (extracellular to periplasm)
   Nitrate [mitochondria_0] ⇌ Nitrate [cytosol_0]
   Genes: unknown gene

82. Octadecanoate transport via facilitated irreversible diffusion (extracellular to periplasm)
   ocdca [stroma_0] ⇌ ocdca [cytosol_0]
   Genes: unknown gene

83. ornithine transport via diffusion (extracellular to periplasm)
   Ornithine [cytosol_0] ⇌ Ornithine [stroma_0]
   Genes: unknown gene

84. ornithine transport via diffusion (extracellular to periplasm)
   Ornithine [cytosol_0] ⇌ Ornithine [mitochondria_0]
   Genes: unknown gene

85. ornithine transport via diffusion (extracellular to periplasm)
   Ornithine [cytosol_0] ⇌ Ornithine [peroxisome_0]
   Genes: unknown gene

86. Orotate transport via diffusion (extracellular to periplasm)
   Orotate [mitochondria_0] ⇌ Orotate [cytosol_0]
   Genes: unknown gene

87. L-phenylalanine transport via diffusion (extracellular to periplasm)
   L-Phenylalanine [stroma_0] ⇌ L-Phenylalanine [cytosol_0]
   Genes: unknown gene

88. L-phenylalanine transport via diffusion (extracellular to periplasm)
   L-Phenylalanine [mitochondria_0] ⇌ L-Phenylalanine [cytosol_0]
   Genes: unknown gene

89. L-phenylalanine transport via diffusion (extracellular to periplasm)
   L-Phenylalanine [peroxisome_0] ⇌ L-Phenylalanine [cytosol_0]
   Genes: unknown gene

90. phosphate transport via diffusion (extracellular to periplasm)
   Phosphate [extracellular_0] ⇌ Phosphate [cytosol_0]
   Genes: unknown gene

91. phosphate transport via diffusion (extracellular to periplasm)
   Phosphate [stroma_0] ⇌ Phosphate [cytosol_0]
   Genes: unknown gene

92. phosphate transport via diffusion (extracellular to periplasm)
   Phosphate [mitochondria_0] ⇌ Phosphate [cytosol_0]
   Genes: unknown gene

93. L-proline transport via diffusion (extracellular to periplasm)
   L-Proline [stroma_0] ⇌ L-Proline [cytosol_0]
   Genes: unknown gene

94. L-proline transport via diffusion (extracellular to periplasm)
   L-Proline [mitochondria_0] ⇌ L-Proline [cytosol_0]
   Genes: unknown gene

95. L-proline transport via diffusion (extracellular to periplasm)
   L-Proline [peroxisome_0] ⇌ L-Proline [cytosol_0]
   Genes: unknown gene

96. L-serine transport via diffusion (extracellular to periplasm)
   L-Serine [stroma_0] ⇌ L-Serine [cytosol_0]
   Genes: unknown gene

97. L-serine transport via diffusion (extracellular to periplasm)
   L-Serine [mitochondria_0] ⇌ L-Serine [cytosol_0]
   Genes: unknown gene

98. L-serine transport via diffusion (extracellular to periplasm)
   L-Serine [peroxisome_0] ⇌ L-Serine [cytosol_0]
   Genes: unknown gene

99. sucrose transport transport via diffusion (extracellular to periplasm)
   Sucrose [extracellular_0] ⇌ Sucrose [cytosol_0]
   Genes: unknown gene

100. sucrose transport transport via diffusion (extracellular to periplasm)
   Sucrose [stroma_0] ⇌ Sucrose [cytosol_0]
   Genes: unknown gene

101. sucrose transport transport via diffusion (extracellular to periplasm)
   Sucrose [vacuole_0] ⇌ Sucrose [cytosol_0]
   Genes: unknown gene

102. Thiamine transport via diffusion (extracellular to periplasm)
   Thiamin [stroma_0] ⇌ Thiamin [cytosol_0]
   Genes: unknown gene

103. L-threonine transport via diffusion (extracellular to periplasm)
   L-Threonine [stroma_0] ⇌ L-Threonine [cytosol_0]
   Genes: unknown gene

104. L-threonine transport via diffusion (extracellular to periplasm)
   L-Threonine [mitochondria_0] ⇌ L-Threonine [cytosol_0]
   Genes: unknown gene

105. L-threonine transport via diffusion (extracellular to periplasm)
   L-Threonine [peroxisome_0] ⇌ L-Threonine [cytosol_0]
   Genes: unknown gene

106. L-tyrosine transport via diffusion (extracellular to periplasm)
   L-Tyrosine [stroma_0] ⇌ L-Tyrosine [cytosol_0]
   Genes: unknown gene

107. L-tyrosine transport via diffusion (extracellular to periplasm)
   L-Tyrosine [mitochondria_0] ⇌ L-Tyrosine [cytosol_0]
   Genes: unknown gene

108. L-tyrosine transport via diffusion (extracellular to periplasm)
   L-Tyrosine [peroxisome_0] ⇌ L-Tyrosine [cytosol_0]
   Genes: unknown gene

109. uracil transport via diffusion (extracellular to periplasm)
   Uracil [stroma_0] ⇌ Uracil [cytosol_0]
   Genes: unknown gene

110. dTTP reversible uniport
   TTP [stroma_0] ⇌ TTP [cytosol_0]
   Genes: unknown gene

111. dTTP reversible uniport
   TTP [mitochondria_0] ⇌ TTP [cytosol_0]
   Genes: unknown gene

112. dTTP reversible uniport
   TTP [vacuole_0] ⇌ TTP [cytosol_0]
   Genes: unknown gene

113. Transport of tetrahydrofolate mitochondrial d0
   Tetrahydrofolate [stroma_0] ⇌ Tetrahydrofolate [cytosol_0]
   Genes: unknown gene

114. Transport of tetrahydrofolate mitochondrial m0
   Tetrahydrofolate [mitochondria_0] ⇌ Tetrahydrofolate [cytosol_0]
   Genes: unknown gene

115. Transport of tetrahydrofolate mitochondrial v0
   Tetrahydrofolate [vacuole_0] ⇌ Tetrahydrofolate [cytosol_0]
   Genes: unknown gene

116. Transport of pyruvate mitochondrial m0
   Pyruvate [mitochondria_0] + H+ [mitochondria_0] ⇌ H+ [cytosol_0] + Pyruvate [cytosol_0]
   Genes: unknown gene

117. NH3 mitochondrial transport
   NH3 [extracellular_0] ⇌ NH3 [cytosol_0]
   Genes: unknown gene

118. NH3 mitochondrial transport
   NH3 [stroma_0] ⇌ NH3 [cytosol_0]
   Genes: unknown gene

119. NH3 mitochondrial transport
   NH3 [mitochondria_0] ⇌ NH3 [cytosol_0]
   Genes: unknown gene

120. Tricarboxylate transport protein d0
   Citrate [stroma_0] + Isocitrate [cytosol_0] ⇌ Isocitrate [stroma_0] + Citrate [cytosol_0]
   Genes: unknown gene

121. Tricarboxylate transport protein m0
   Citrate [mitochondria_0] + Isocitrate [cytosol_0] ⇌ Isocitrate [mitochondria_0] + Citrate [cytosol_0]
   Genes: unknown gene

122. Tricarboxylate transport protein x0
   Citrate [peroxisome_0] + Isocitrate [cytosol_0] ⇌ Citrate [cytosol_0] + Isocitrate [peroxisome_0]
   Genes: unknown gene

123. S-Adenosyl-L-methionine reversible transport, mitochondrial
   S-Adenosyl-L-methionine [stroma_0] ⇌ S-Adenosyl-L-methionine [cytosol_0]
   Genes: unknown gene

124. S-Adenosyl-L-methionine reversible transport, mitochondrial
   S-Adenosyl-L-methionine [mitochondria_0] ⇌ S-Adenosyl-L-methionine [cytosol_0]
   Genes: unknown gene

125. Transport of S adenosyl L homocysteine mitochondrial d0
   S-Adenosyl-homocysteine [stroma_0] ⇌ S-Adenosyl-homocysteine [cytosol_0]
   Genes: unknown gene

126. Transport of S adenosyl L homocysteine mitochondrial m0
   S-Adenosyl-homocysteine [mitochondria_0] ⇌ S-Adenosyl-homocysteine [cytosol_0]
   Genes: unknown gene

127. 4-Hydroxybenzoate mitochondrial transport
   4-Hydroxybenzoate [mitochondria_0] ⇌ 4-Hydroxybenzoate [cytosol_0]
   Genes: unknown gene

128. 4-Aminobenzoate mitochondrial transport via diffusion
   ABEE [stroma_0] ⇌ ABEE [cytosol_0]
   Genes: unknown gene

129. 4-Aminobenzoate mitochondrial transport via diffusion
   ABEE [mitochondria_0] ⇌ ABEE [cytosol_0]
   Genes: unknown gene

130. (S)-Dihydrooroate nuclear transport
   S-Dihydroorotate [stroma_0] ⇌ S-Dihydroorotate [cytosol_0]
   Genes: unknown gene

131. (S)-Dihydrooroate nuclear transport
   S-Dihydroorotate [mitochondria_0] ⇌ S-Dihydroorotate [cytosol_0]
   Genes: unknown gene

132. glyoxylate transport, peroxisomal
   Glyoxalate [stroma_0] ⇌ Glyoxalate [cytosol_0]
   Genes: unknown gene

133. glyoxylate transport, peroxisomal
   Glyoxalate [mitochondria_0] ⇌ Glyoxalate [cytosol_0]
   Genes: unknown gene

134. glyoxylate transport, peroxisomal
   Glyoxalate [peroxisome_0] ⇌ Glyoxalate [cytosol_0]
   Genes: unknown gene

135. CO transporter via diffusion
   CO [extracellular_0] ⇌ CO [cytosol_0]
   Genes: unknown gene

136. CO transporter via diffusion
   CO [stroma_0] ⇌ CO [cytosol_0]
   Genes: unknown gene

137. CO transporter via diffusion
   CO [mitochondria_0] ⇌ CO [cytosol_0]
   Genes: unknown gene

138. CO transporter via diffusion
   CO [vacuole_0] ⇌ CO [cytosol_0]
   Genes: unknown gene

139. CO transporter via diffusion
   CO [peroxisome_0] ⇌ CO [cytosol_0]
   Genes: unknown gene

140. H2CO3 transport
   H2CO3 [stroma_0] ⇌ H2CO3 [cytosol_0]
   Genes: unknown gene

141. H2CO3 transport
   H2CO3 [mitochondria_0] ⇌ H2CO3 [cytosol_0]
   Genes: unknown gene

142. H2CO3 transport
   H2CO3 [vacuole_0] ⇌ H2CO3 [cytosol_0]
   Genes: unknown gene

143. H2CO3 transport
   H2CO3 [peroxisome_0] ⇌ H2CO3 [cytosol_0]
   Genes: unknown gene

144. CoA transporter
   CoA [stroma_0] ⇌ CoA [cytosol_0]
   Genes: unknown gene

145. CoA transporter
   CoA [mitochondria_0] ⇌ CoA [cytosol_0]
   Genes: unknown gene

146. Nicotinamide transport d0
   Nicotinamide [stroma_0] ⇌ Nicotinamide [cytosol_0]
   Genes: unknown gene

147. Nicotinamide transport m0
   Nicotinamide [mitochondria_0] ⇌ Nicotinamide [cytosol_0]
   Genes: unknown gene

148. EX_akg_e
   2-Oxoglutarate [stroma_0] ⇌ 2-Oxoglutarate [cytosol_0]
   Genes: unknown gene

149. EX_akg_e
   2-Oxoglutarate [mitochondria_0] ⇌ 2-Oxoglutarate [cytosol_0]
   Genes: unknown gene

150. EX_akg_e
   2-Oxoglutarate [peroxisome_0] ⇌ 2-Oxoglutarate [cytosol_0]
   Genes: unknown gene

151. EX_succ_e
   Succinate [stroma_0] ⇌ Succinate [cytosol_0]
   Genes: unknown gene

152. EX_succ_e
   Succinate [mitochondria_0] ⇌ Succinate [cytosol_0]
   Genes: unknown gene

153. EX_succ_e
   Succinate [peroxisome_0] ⇌ Succinate [cytosol_0]
   Genes: unknown gene

154. EX_fum_e
   Fumarate [stroma_0] ⇌ Fumarate [cytosol_0]
   Genes: unknown gene

155. EX_fum_e
   Fumarate [mitochondria_0] ⇌ Fumarate [cytosol_0]
   Genes: unknown gene

156. EX_fum_e
   Fumarate [peroxisome_0] ⇌ Fumarate [cytosol_0]
   Genes: unknown gene

157. transport of glycolate [cytosol-extraorganism](passive)
   Glycolate [stroma_0] ⇌ Glycolate [cytosol_0]
   Genes: unknown gene

158. transport of glycolate [cytosol-extraorganism](passive)
   Glycolate [mitochondria_0] ⇌ Glycolate [cytosol_0]
   Genes: unknown gene

159. transport of glycolate [cytosol-extraorganism](passive)
   Glycolate [peroxisome_0] ⇌ Glycolate [cytosol_0]
   Genes: unknown gene

160. acetyl-CoA transport, nuclear
   Acetyl-CoA [stroma_0] ⇌ Acetyl-CoA [cytosol_0]
   Genes: unknown gene

161. acetyl-CoA transport, nuclear
   Acetyl-CoA [mitochondria_0] ⇌ Acetyl-CoA [cytosol_0]
   Genes: unknown gene

162. farnesyl diphosphate transport (mitochondrial)
   Farnesyldiphosphate [stroma_0] ⇌ Farnesyldiphosphate [cytosol_0]
   Genes: unknown gene

163. NADP transporter
   NADP [stroma_0] ⇌ NADP [cytosol_0]
   Genes: unknown gene

164. NADP transporter
   NADP [mitochondria_0] ⇌ NADP [cytosol_0]
   Genes: unknown gene

165. NAD plus transport Peroxisomal membrane d0
   NAD [stroma_0] ⇌ NAD [cytosol_0]
   Genes: unknown gene

166. NAD plus transport Peroxisomal membrane m0
   NAD [mitochondria_0] ⇌ NAD [cytosol_0]
   Genes: unknown gene

167. Oxaloacetate transport
   Oxaloacetate [stroma_0] ⇌ Oxaloacetate [cytosol_0]
   Genes: unknown gene

168. Oxaloacetate transport
   Oxaloacetate [mitochondria_0] ⇌ Oxaloacetate [cytosol_0]
   Genes: unknown gene

169. Oxaloacetate transport
   Oxaloacetate [peroxisome_0] ⇌ Oxaloacetate [cytosol_0]
   Genes: unknown gene

170. NADH dehydrogenase (ubiquinone-8 & 4 protons), EC 1.6.5.3
   NADH [mitochondria_0] + 5 H+ [mitochondria_0] + Ubiquinone-8 [mitochondria_0] → NAD [mitochondria_0] + 4 H+ [mitochondria_IMMem_0] + Ubiquinol-8 [mitochondria_0]
   Genes: Cre16.g664600.t1.2 or Cre16.g664600.t1.2_CDS or Cre16.g679500.t1.2_CDS or Cre16.g679500.t1.2 or Cre10.g434450.t1.2_CDS or Cre10.g434450.t1.2 or Cre16.g681700.t2.1 or Cre03.g146247.t1.1 or Cre16.g681700.t1.1 or Cre16.g681700.t1.1_CDS or Cre03.g146247.t1.1_CDS or Cre16.g681700.t2.1_CDS or Cre03.g178250.t1.2 or Cre03.g178250.t1.2_CDS

171. deoxyadenosine transport
   5'-Deoxyadenosine [stroma_0] ⇌ 5'-Deoxyadenosine [cytosol_0]
   Genes: unknown gene

172. deoxyadenosine transport
   5'-Deoxyadenosine [mitochondria_0] ⇌ 5'-Deoxyadenosine [cytosol_0]
   Genes: unknown gene

173. TRANS-RXNAVI-26408
   Oleate [stroma_0] ⇌ Oleate [cytosol_0]
   Genes: unknown gene

174. EX_gln_L_e
   L-Glutamine [stroma_0] ⇌ L-Glutamine [cytosol_0]
   Genes: unknown gene

175. EX_gln_L_e
   L-Glutamine [mitochondria_0] ⇌ L-Glutamine [cytosol_0]
   Genes: unknown gene

176. EX_gln_L_e
   L-Glutamine [peroxisome_0] ⇌ L-Glutamine [cytosol_0]
   Genes: unknown gene

177. TRANS-RXN0-240.cp
   BIOT [mitochondria_0] ⇌ BIOT [cytosol_0]
   Genes: unknown gene

178. JM_Cre_737
   ADP [stroma_0] + ATP [cytosol_0] ⇌ ATP [stroma_0] + ADP [cytosol_0]
   Genes: unknown gene

179. JM_Cre_737
   ATP [cytosol_0] + ADP [mitochondria_0] ⇌ ADP [cytosol_0] + ATP [mitochondria_0]
   Genes: unknown gene

180. JM_Cre_737
   ATP [cytosol_0] + ADP [vacuole_0] ⇌ ADP [cytosol_0] + ATP [vacuole_0]
   Genes: unknown gene

181. TRANS-RXNAVI-12503.ce
   beta-D-Glucose 6-phosphate [stroma_0] ⇌ beta-D-Glucose 6-phosphate [cytosol_0]
   Genes: unknown gene

182. ABC TRANSPORTER 1
   ATP [stroma_0] ⇌ ATP [cytosol_0]
   Genes: unknown gene

183. ABC TRANSPORTER 1
   ATP [mitochondria_0] ⇌ ATP [cytosol_0]
   Genes: unknown gene

184. ABC TRANSPORTER 1
   ATP [vacuole_0] ⇌ ATP [cytosol_0]
   Genes: unknown gene

185. CTP transport via diffusion
   CTP [stroma_0] ⇌ CTP [cytosol_0]
   Genes: unknown gene

186. CTP transport via diffusion
   CTP [mitochondria_0] ⇌ CTP [cytosol_0]
   Genes: unknown gene

187. CTP transport via diffusion
   CTP [vacuole_0] ⇌ CTP [cytosol_0]
   Genes: unknown gene

188. TRANS-RXNAVI-26378
   UTP [stroma_0] ⇌ UTP [cytosol_0]
   Genes: unknown gene

189. TRANS-RXNAVI-26378
   UTP [mitochondria_0] ⇌ UTP [cytosol_0]
   Genes: unknown gene

190. TRANS-RXNAVI-26378
   UTP [vacuole_0] ⇌ UTP [cytosol_0]
   Genes: unknown gene

191. PPI transport
   PPi [stroma_0] ⇌ PPi [cytosol_0]
   Genes: unknown gene

192. PPI transport
   PPi [mitochondria_0] ⇌ PPi [cytosol_0]
   Genes: unknown gene

193. PPI transport
   PPi [vacuole_0] ⇌ PPi [cytosol_0]
   Genes: unknown gene

194. PPI transport
   PPi [peroxisome_0] ⇌ PPi [cytosol_0]
   Genes: unknown gene

195. TRANS-RXNAVI-26920.ce
   NADH [stroma_0] ⇌ NADH [cytosol_0]
   Genes: unknown gene

196. TRANS-RXNAVI-26920.ce
   NADH [mitochondria_0] ⇌ NADH [cytosol_0]
   Genes: unknown gene

197. Ex16
   hn [extracellular_0] ⇌ hn [stroma_0]
   Genes: unknown gene

198. AMP transport via diffusion
   AMP [mitochondria_0] ⇌ AMP [cytosol_0]
   Genes: unknown gene

199. JM_Cre_725
   Glyceraldehyde3-phosphate [stroma_0] ⇌ Glyceraldehyde3-phosphate [cytosol_0]
   Genes: unknown gene

200. JM_Cre_725
   Glyceraldehyde3-phosphate [mitochondria_0] ⇌ Glyceraldehyde3-phosphate [cytosol_0]
   Genes: unknown gene

201. JM_Cre_725
   Glyceraldehyde3-phosphate [peroxisome_0] ⇌ Glyceraldehyde3-phosphate [cytosol_0]
   Genes: unknown gene

202. TCP8
   Glycerone-phosphate [stroma_0] ⇌ Glycerone-phosphate [cytosol_0]
   Genes: unknown gene

203. TCP8
   Glycerone-phosphate [mitochondria_0] ⇌ Glycerone-phosphate [cytosol_0]
   Genes: unknown gene

204. TCP8
   Glycerone-phosphate [peroxisome_0] ⇌ Glycerone-phosphate [cytosol_0]
   Genes: unknown gene

205. TPT APE2 ACCLIMATION OF PHOTOSYNTHESIS TO ENVIRONMENT d0
   3-Phosphoglycerate [stroma_0] ⇌ 3-Phosphoglycerate [cytosol_0]
   Genes: unknown gene

206. TPT APE2 ACCLIMATION OF PHOTOSYNTHESIS TO ENVIRONMENT m0
   3-Phosphoglycerate [mitochondria_0] ⇌ 3-Phosphoglycerate [cytosol_0]
   Genes: unknown gene

207. TPT APE2 ACCLIMATION OF PHOTOSYNTHESIS TO ENVIRONMENT x0
   3-Phosphoglycerate [peroxisome_0] ⇌ 3-Phosphoglycerate [cytosol_0]
   Genes: unknown gene

208. AMP transport via diffusion
   AMP [stroma_0] ⇌ AMP [cytosol_0]
   Genes: unknown gene

209. 10-Formyltetrahydrofolate transport via diffusion
   10-Formyltetrahydrofolate [stroma_0] ⇌ 10-Formyltetrahydrofolate [cytosol_0]
   Genes: unknown gene

210. 10-Formyltetrahydrofolate transport via diffusion
   10-Formyltetrahydrofolate [mitochondria_0] ⇌ 10-Formyltetrahydrofolate [cytosol_0]
   Genes: unknown gene

211. 10-Formyltetrahydrofolate transport via diffusion
   10-Formyltetrahydrofolate [vacuole_0] ⇌ 10-Formyltetrahydrofolate [cytosol_0]
   Genes: unknown gene

212. d0
   Thiamine phosphate [stroma_0] ⇌ Thiamine phosphate [cytosol_0]
   Genes: unknown gene

213. d0
   Pyridoxine phosphate [stroma_0] ⇌ Pyridoxine phosphate [cytosol_0]
   Genes: unknown gene

214. m0
   Pyridoxine phosphate [mitochondria_0] ⇌ Pyridoxine phosphate [cytosol_0]
   Genes: unknown gene

215. x0
   Pyridoxine phosphate [peroxisome_0] ⇌ Pyridoxine phosphate [cytosol_0]
   Genes: unknown gene

216. D-glycerate transport via diffusion
   Glycerate [stroma_0] ⇌ Glycerate [cytosol_0]
   Genes: unknown gene

217. D-glycerate transport via diffusion
   Glycerate [mitochondria_0] ⇌ Glycerate [cytosol_0]
   Genes: unknown gene

218. D-glycerate transport via diffusion
   Glycerate [peroxisome_0] ⇌ Glycerate [cytosol_0]
   Genes: unknown gene

219. JM_Cre_685
   Chorismate [stroma_0] ⇌ Chorismate [cytosol_0]
   Genes: unknown gene

220. JM_Cre_685
   Chorismate [mitochondria_0] ⇌ Chorismate [cytosol_0]
   Genes: unknown gene

221. JM_Cre_685
   Chorismate [peroxisome_0] ⇌ Chorismate [cytosol_0]
   Genes: unknown gene

222. d0
   5-Formyltetrahydrofolate [stroma_0] ⇌ 5-Formyltetrahydrofolate [cytosol_0]
   Genes: unknown gene

223. m0
   5-Formyltetrahydrofolate [mitochondria_0] ⇌ 5-Formyltetrahydrofolate [cytosol_0]
   Genes: unknown gene

224. v0
   5-Formyltetrahydrofolate [vacuole_0] ⇌ 5-Formyltetrahydrofolate [cytosol_0]
   Genes: unknown gene

225. d0
   NADPH [stroma_0] ⇌ NADPH [cytosol_0]
   Genes: unknown gene

226. m0
   NADPH [mitochondria_0] ⇌ NADPH [cytosol_0]
   Genes: unknown gene

227. dimethylallyl-diphosphate transport
   DMAPP [stroma_0] ⇌ DMAPP [cytosol_0]
   Genes: unknown gene

228. beta fructose 6 phosphate transport chloroplast d0
   6-O-phosphonato-beta-D-fructofuranose [stroma_0] ⇌ 6-O-phosphonato-beta-D-fructofuranose [cytosol_0]
   Genes: unknown gene

229. KAPA transport Peroxisomal membrane m0
   8-Amino-7-oxononanoate [mitochondria_0] ⇌ 8-Amino-7-oxononanoate [cytosol_0]
   Genes: unknown gene

230. KAPA transport Peroxisomal membrane x0
   8-Amino-7-oxononanoate [peroxisome_0] ⇌ 8-Amino-7-oxononanoate [cytosol_0]
   Genes: unknown gene

231. hydroxymethyldihydropterin transport Mitochondrial membrane m0
   6-hydroxymethyl dihydropterin [mitochondria_0] ⇌ 6-hydroxymethyl dihydropterin [cytosol_0]
   Genes: unknown gene

232. 5-Methyltetrahydrofolate transport via diffusion
   5-Methyltetrahydrofolate [cytosol_0] ⇌ 5-Methyltetrahydrofolate [stroma_0]
   Genes: unknown gene

233. 5-Methyltetrahydrofolate transport via diffusion
   5-Methyltetrahydrofolate [cytosol_0] ⇌ 5-Methyltetrahydrofolate [mitochondria_0]
   Genes: unknown gene

234. 5-Methyltetrahydrofolate transport via diffusion
   5-Methyltetrahydrofolate [cytosol_0] ⇌ 5-Methyltetrahydrofolate [vacuole_0]
   Genes: unknown gene

235. 5,10-Methylenetetrahydrofolate transport, diffusion
   5-10-Methylenetetrahydrofolate [cytosol_0] ⇌ 5-10-Methylenetetrahydrofolate [stroma_0]
   Genes: unknown gene

236. 5,10-Methylenetetrahydrofolate transport, diffusion
   5-10-Methylenetetrahydrofolate [cytosol_0] ⇌ 5-10-Methylenetetrahydrofolate [mitochondria_0]
   Genes: unknown gene

237. 5,10-Methylenetetrahydrofolate transport, diffusion
   5-10-Methylenetetrahydrofolate [cytosol_0] ⇌ 5-10-Methylenetetrahydrofolate [vacuole_0]
   Genes: unknown gene

238. 5 10 Methylenyltetrahydrofolate Transport d0
   5-10-Methenyltetrahydrofolate [cytosol_0] ⇌ 5-10-Methenyltetrahydrofolate [stroma_0]
   Genes: unknown gene

239. 5 10 Methylenyltetrahydrofolate Transport m0
   5-10-Methenyltetrahydrofolate [cytosol_0] ⇌ 5-10-Methenyltetrahydrofolate [mitochondria_0]
   Genes: unknown gene

240. 5 10 Methylenyltetrahydrofolate Transport v0
   5-10-Methenyltetrahydrofolate [cytosol_0] ⇌ 5-10-Methenyltetrahydrofolate [vacuole_0]
   Genes: unknown gene

241. Hydrouracil Transport d0
   Hydrouracil [cytosol_0] ⇌ Hydrouracil [stroma_0]
   Genes: unknown gene

242. S Adenosyl 4 methylthio 2 oxobutanoate Transport m0
   S-Adenosyl-4-methylthio-2-oxobutanoate [cytosol_0] ⇌ S-Adenosyl-4-methylthio-2-oxobutanoate [mitochondria_0]
   Genes: unknown gene

243. Solanesyl diphosphate Transport d0
   Solanesyl diphosphate [cytosol_0] ⇌ Solanesyl diphosphate [stroma_0]
   Genes: unknown gene

244. Solanesyl diphosphate Transport m0
   Solanesyl diphosphate [cytosol_0] ⇌ Solanesyl diphosphate [mitochondria_0]
   Genes: unknown gene

245. Ubiquinone 9 Transport m0
   2,3-dimethoxy-5-methyl-6-[(2E,6E,10E,14E,18E,22E,26E,30E)-3,7,11,15,19,23,27,31,35-nonamethylhexatriaconta-2,6,10,14,18,22,26,30,34-nonaen-1-yl]benzene-1,4-diol [cytosol_0] ⇌ 2,3-dimethoxy-5-methyl-6-[(2E,6E,10E,14E,18E,22E,26E,30E)-3,7,11,15,19,23,27,31,35-nonamethylhexatriaconta-2,6,10,14,18,22,26,30,34-nonaen-1-yl]benzene-1,4-diol [mitochondria_0]
   Genes: unknown gene

246. Plastoquinone Transport d0
   Plastoquinol-9 [cytosol_0] ⇌ Plastoquinol-9 [stroma_0]
   Genes: unknown gene

247. cytochrome-c reductase (ubiquinol8: 4 protons translocated), EC 1.10.2.2
   Ubiquinol-8 [mitochondria_0] + 2 Cytochrome c3+ [mitochondria_0] + 2 H+ [mitochondria_0] ⇌ 4 H+ [mitochondria_IMMem_0] + Ubiquinone-8 [mitochondria_0] + 2 Cytochrome c2+ [mitochondria_0]
   Genes: Cre12.g523850.t1.2 or Cre12.g523850.t1.2_CDS or Cre01.g051900.t1.2_CDS or Cre01.g051900.t1.2 or Cre06.g262700.t1.1_CDS or Cre06.g262700.t1.1 or Cre15.g638500.t1.2 or Cre15.g638500.t1.2_CDS

248. cytochrome c oxidase Complex IV
   4 Cytochrome c2+ [mitochondria_0] + 8 H+ [mitochondria_0] + O2 [mitochondria_0] → 4 H+ [mitochondria_IMMem_0] + 4 Cytochrome c3+ [mitochondria_0] + 2 H2O [mitochondria_0]
   Genes: Cre01.g049500.t1.2 or Cre03.g154350.t1.2_CDS or Cre01.g049500.t1.2_CDS or Cre03.g154350.t1.2 or Cre04.g221700.t1.2 or Cre04.g221700.t1.2_CDS or Cre06.g304350.t1.2_CDS or Cre06.g304350.t1.2

Genes: Cre12.g523850.t1.2, Cre12.g523850.t1.2_CDS, Cre01.g051900.t1.2_CDS, Cre01.g051900.t1.2, Cre06.g262700.t1.1_CDS, Cre06.g262700.t1.1, Cre15.g638500.t1.2, Cre15.g638500.t1.2_CDS, Cre16.g664600.t1.2, Cre16.g664600.t1.2_CDS, Cre16.g679500.t1.2_CDS, Cre16.g679500.t1.2, Cre10.g434450.t1.2_CDS, Cre10.g434450.t1.2, Cre16.g681700.t2.1, Cre03.g146247.t1.1, Cre16.g681700.t1.1, Cre16.g681700.t1.1_CDS, Cre03.g146247.t1.1_CDS, Cre16.g681700.t2.1_CDS, Cre03.g178250.t1.2, Cre03.g178250.t1.2_CDS, Cre01.g049500.t1.2, Cre03.g154350.t1.2_CDS, Cre01.g049500.t1.2_CDS, Cre03.g154350.t1.2, Cre04.g221700.t1.2, Cre04.g221700.t1.2_CDS, Cre06.g304350.t1.2_CDS, Cre06.g304350.t1.2